Cardiolipin Biosynthesis CL(22:5(4Z,7Z,10Z,13Z,16Z)/18:4(6Z,9Z,12Z,15Z)/22:5(7Z,10Z,13Z,16Z,19Z)/22:6(4Z,7Z,10Z,13Z,16Z,19Z)) (SMP0708688)

Organism: Rattus norvegicus
Category: Metabolite Pathway / Metabolic

Description:
Cardiolipin (CL) is an important component of the inner mitochondrial membrane where it constitutes about 20% of the total lipid composition. It is essential for the optimal function of numerous enzymes that are involved in mitochondrial energy metabolism (Wikipedia). Cardiolipin biosynthesis occurs mainly in the mitochondria, but there also exists an alternative synthesis route for CDP-diacylglycerol that takes place in the endoplasmic reticulum. This second route may supplement this pathway. All membrane-localized enzymes are coloured dark green in the image. First, dihydroxyacetone phosphate (or glycerone phosphate) from glycolysis is used by the cytosolic enzyme glycerol-3-phosphate dehydrogenase [NAD(+)] to synthesize sn-glycerol 3-phosphate. Second, the mitochondrial outer membrane enzyme glycerol-3-phosphate acyltransferase esterifies an acyl-group to the sn-1 position of sn-glycerol 3-phosphate to form 1-acyl-sn-glycerol 3-phosphate (lysophosphatidic acid or LPA). Third, the enzyme 1-acyl-sn-glycerol-3-phosphate acyltransferase converts LPA into phosphatidic acid (PA or 1,2-diacyl-sn-glycerol 3-phosphate) by esterifying an acyl-group to the sn-2 position of the glycerol backbone. PA is then transferred to the inner mitochondrial membrane to continue cardiolipin synthesis. Fourth, magnesium-dependent phosphatidate cytidylyltransferase catalyzes the conversion of PA into CDP-diacylglycerol. Fifth, CDP-diacylglycerol--glycerol-3-phosphate 3-phosphatidyltransferase synthesizes phosphatidylglycerophosphate (PGP). Sixth, phosphatidylglycerophosphatase and protein-tyrosine phosphatase dephosphorylates PGP to form phosphatidylglycerol (PG). Last, cardiolipin synthase catalyzes the synthesis of cardiolipin by transferring a phosphatidyl group from a second CDP-diacylglycerol to PG. It requires a divalent metal cation cofactor.

References:
PMID 15057822, PMID 22673903, PMID 15489334, PMID 15632090